Generic genome-scale metabolic model of Homo sapiens (vttresearch/Comp2GPR): Sphingolipid metabolism
Organism: Homo sapiens
133 reactions and 125 genes.
The model file names no subsystems; reactions are grouped by the subsystem or pathway that their identifiers have in BiGG, VMH, KEGG or MetaCyc, so a group may be only a fragment of its pathway.

1. dihydroceramide,ferrocytochrome b5:oxygen oxidoreductase (C4-hydroxylating) (MAR00715), EC 1.14.-.-
   dihydroceramide pool + H+ + NADPH + O2 → H2O + NADP+ + phytoceramide pool  (cytosol)
   Genes: DEGS1 or DEGS2
   Evidence: PMID 15063729

2. Phytoceramide amidohydrolase (MAR00716), EC 3.5.1.23
   H2O + phytoceramide pool → phytosphingosine + fatty acid pool  (cytosol)
   Genes: ACER3 or ASAH1 or ACER1 or ACER2 or ASAH2
   Evidence: PMID 11356846

3. Sphingosine Kinase 1 (MAR12081), EC 2.7.1.91
   ATP + phytosphingosine → ADP + H+ + Phytosphingosine-1-Phosphate  (cytosol)
   Genes: SPHK1

4. Sphingosine-1-Phosphate Lyase 1 (Phytosphingosine-1-Phosphate, Cytosol) (MAR12111)
   Phytosphingosine-1-Phosphate → ethanolamine-phosphate + 2-Hydroxyhexadecanal  (cytosol)

5. Sphinganine-1-phosphate pamlmitaldehyde-lyase (MAR00748), EC 4.1.2.27
   ethanolamine-phosphate + hexadecanal → sphinganine-1-phosphate  (cytosol)
   Genes: SGPL1
   Evidence: PMID 8558101, 11018465, 2061324, 5432798

6. 3-sn-phosphatidate phosphohydrolase (MAR00746), EC 3.1.3.4
   H2O + sphinganine-1-phosphate → Pi + sphinganine  (cytosol)
   Genes: PLPP1 or PLPP2 or PLPP3
   Evidence: PMID 12411432, 12815058, 7575445

7. ATP:sphinganine 1-phosphotransferase (MAR00744), EC 2.7.1.91
   ATP + sphinganine → ADP + H+ + sphinganine-1-phosphate  (cytosol)
   Genes: SPHK2 or DBP or SPHK1
   Evidence: PMID 10947957, 10751414, 10802064, 11410609, 2061324

8. N-acylsphingosine amidohydrolase (MAR00753), EC 3.5.1.23
   dihydroceramide pool + H2O ⇌ sphinganine + fatty acid pool  (cytosol)
   Genes: ACER3 or ASAH1 or ACER1 or ACER2 or ASAH2
   Evidence: PMID 12133002, 4475632, 5810070

9. Palmitoyl-CoA:L-serine C-palmitoyltransferase (decarboxylating) (MAR00738), EC 2.3.1.50
   H+ + palmitoyl-CoA + serine → 3-dehydrosphinganine + CO2 + CoA  (cytosol)
   Genes: SPTLC1 and SPTLC2 and SPTLC3
   Evidence: PMID 17023427, 9363775, 17331073, 11242114, 10722674, 12704216, 1317856

10. Sphinganine:NADP+ 3-oxidoreductase (MAR00741), EC 1.1.1.102
   3-dehydrosphinganine + H+ + NADPH → NADP+ + sphinganine  (cytosol)
   Genes: KDSR
   Evidence: PMID 15328338, 1317856

11. Sphingomyelin cholinephosphohydrolase (MAR00797), EC 3.1.4.12
   H2O + SM pool → ceramide pool + H+ + phosphocholine  (lysosome)
   Genes: SMPD3 or SMPD2 or SMPD4 or SMPD1 or ENPP7

12. N-Acylsphingosine amidohydrolase (MAR08211), EC 3.5.1.23
   ceramide pool + H2O → sphingosine + fatty acid pool  (lysosome)
   Genes: ASAH1

13. Acylneuraminyl hydrolase (MAR00834), EC 3.2.1.18
   H2O + GM4 → D-galactosyl-N-acylsphingosine + H+ + N-acetylneuraminate  (lysosome)
   Genes: NEU2 or NEU3 or NEU4 or NEU1

14. 3'-Phosphoadenylylsulfate:galactosylceramide 3'-sulfotransferase (MAR00792), EC 2.8.2.11
   D-galactosyl-N-acylsphingosine + PAPS → H+ + PAP + sulfatide  (lysosome)
   Genes: GAL3ST1

15. Sulfatide sulfohydrolase (MAR00790), EC 3.1.6.8
   H2O + sulfatide → D-galactosyl-N-acylsphingosine + H+ + sulfate  (lysosome)
   Genes: ARSD or ARSA or ARSL

16. UDP-alpha-D-galactose:N-acylsphingosine D-galactosyltransferase (MAR00921), EC 2.4.1.47
   ceramide pool + UDP-galactose → D-galactosyl-N-acylsphingosine + H+ + UDP  (endoplasmic reticulum)
   Genes: UGT8
   Evidence: PMID 9125199, 423891, 423891, 423891, 9125199, 9125199

17. Beta-1, 4 N-Acetylgalactosaminyltransferase (MAR01351), EC 2.4.1.92
   UDP-N-acetyl-D-galactosamine + Galactosyl Glucosyl Ceramide → GA2 + H+ + UDP  (Golgi apparatus)
   Genes: B4GALNT1
   Evidence: PMID 1601877, 8702839

18. beta-1,3-galactosyltransferase (GA2) (MAR08166), EC 2.4.1.62
   GA2 + UDP-galactose → GA1 + H+ + UDP  (Golgi apparatus)
   Genes: B3GALT4

19. beta-galactoside alpha-2,3-sialyltransferase (CMP-N-acetylneuraminate) (MAR08167), EC 2.4.3.4
   CMP-N-acetylneuraminate + GA1 → CMP + GM1b + H+  (Golgi apparatus)
   Genes: ST3GAL1 or ST3GAL4 or ST3GAL2

20. ST6 N-acetylgalactosaminide alpha-2,6-sialyltransferase (CMP-N-acetylneuraminate) (MAR08168), EC 2.4.99.-, 2.4.3.7
   CMP-N-acetylneuraminate + GM1b → CMP + GD1alpha + H+  (Golgi apparatus)
   Genes: ST6GALNAC5 or ST6GALNAC4 or ST6GALNAC6 or ST6GALNAC3

21. ST6 N-acetylgalactosaminide alpha-2,6-sialyltransferase (CMP-N-acetylneuraminate) (MAR08169), EC 2.4.99.-
   CMP-N-acetylneuraminate + GD1alpha → CMP + GT1aalpha + H+  (Golgi apparatus)
   Genes: ST6GALNAC2

22. ST6 N-acetylgalactosaminide alpha-2,6-sialyltransferase (CMP-N-acetylneuraminate) (MAR08170), EC 2.4.99.-
   CMP-N-acetylneuraminate + GT1aalpha → CMP + GQ1balpha + H+  (Golgi apparatus)
   Genes: ST6GALNAC2

23. ST8 alpha-N-acetyl-neuraminide alpha-2,8-sialyltransferase (CMP-N-acetylneuraminate) (MAR08171), EC 2.4.99.-
   CMP-N-acetylneuraminate + GM1b → CMP + GD1c + H+  (Golgi apparatus)
   Genes: ST8SIA5
   Evidence: PMID 9199191

24. ST6 N-acetylgalactosaminide alpha-2,6-sialyltransferase (CMP-N-acetylneuraminate) (MAR08172), EC 2.4.99.-
   CMP-N-acetylneuraminate + GA2 → CMP + GM2alpha + H+  (Golgi apparatus)
   Genes: ST6GALNAC2

25. GM2alpha to GM1alpha conversion (MAR08173), EC 2.4.1.-
   GM2alpha + UDP-galactose → GM1alpha + H+ + UDP  (Golgi apparatus)

26. ST6 N-acetylgalactosaminide alpha-2,6-sialyltransferase (CMP-N-acetylneuraminate) (MAR08174), EC 2.4.99.-
   CMP-N-acetylneuraminate + GM1alpha → CMP + GD1beta + H+  (Golgi apparatus)
   Genes: ST6GALNAC2

27. dihydroceramide pool hydroxylation (MAR03238)
   dihydroceramide pool + H+ + NADH + O2 → ceramide pool + 2 H2O + NAD+  (cytosol)
   Evidence: PMID 10722759, 10880336, 11937514, 8449895

28. ceramide:phosphatidylcholine cholinephosphotransferase (MAR00736), EC 2.7.8.27
   ceramide pool + PC-LD pool → 1,2-diacylglycerol-LD-PC pool + SM pool  (cytosol)
   Genes: SGMS2 or SGMS1
   Evidence: PMID 17449912, 14685263, 19233134, 4339164, 4817756, 17982138

29. Sphingomyelin cholinephosphohydrolase (MAR00795), EC 3.1.4.12
   H2O + SM pool → ceramide pool + H+ + phosphocholine  (cytosol)
   Genes: SMPD3 or SMPD2 or SMPD4 or SMPD1 or ENPP7
   Evidence: PMID 10823942, 12885774, 37279

30. acyl-CoA:sphingosine N-acyltransferase (MAR00758), EC 2.3.1.24
   ceramide pool + CoA + H+ → sphingosine + acyl-CoA pool  (cytosol)
   Genes: CERS4 or CERS5 or CERS2 or CERS3 or CERS6 or CERS1
   Evidence: PMID 17713573, 1317856, 9655376

31. ATP:sphingosine 1-phosphotransferase (MAR00773), EC 2.7.1.91
   ATP + sphingosine → ADP + H+ + sphingosine-1-phosphate  (cytosol)
   Genes: SPHK2 or DBP or SPHK1
   Evidence: PMID 10947957, 10751414, 10802064, 11410609, 2061324

32. 3-sn-phosphatidate phosphohydrolase (MAR00775), EC 3.1.3.4
   H2O + sphingosine-1-phosphate → Pi + sphingosine  (cytosol)
   Genes: PLPP1 or LPIN2 or LPIN3 or PLPP2 or PLPP3 or SGPP2
   Evidence: PMID 9705349

33. UDP-alpha-D-galactose:sphingosine 1-beta-galactosyltransferase (MAR00912), EC 2.4.1.23
   sphingosine + UDP-galactose ⇌ H+ + psychosine + UDP  (cytosol)

34. sphingosine-1-phosphate palmitaldehyde-lyase (phosphoethanolamine-forming) (MAR00779), EC 4.1.2.27
   sphingosine-1-phosphate → ethanolamine-phosphate + hexadecenal  (cytosol)
   Genes: SGPL1
   Evidence: PMID 18558101, 11018465, 2061324, 5432798

35. transport of sphingosine-1-phosphate (cytosol to extracellular) (MAR00782)
   sphingosine-1-phosphate [cytosol] ⇌ sphingosine-1-phosphate [extracellular]

36. 3-sn-phosphatidate phosphohydrolase (MAR00783), EC 3.1.3.4
   H2O + sphingosine-1-phosphate → Pi + sphingosine  (extracellular)
   Genes: PLPP1 or PLPP2 or PLPP3
   Evidence: PMID 9705349

37. ATP:ceramide 1-phosphotransferase (MAR00760), EC 2.7.1.138
   ATP + ceramide pool → ADP + ceramide-1P pool + H+  (cytosol)
   Genes: CERK
   Evidence: PMID 11956206

38. 3-sn-phosphatidate phosphohydrolase (MAR00767), EC 3.1.3.4
   ceramide-1P pool + H2O → ceramide pool + Pi  (cytosol)
   Genes: PLPP1 or PLPPR2 or PLPPR4 or PLPPR3 or LPIN3 or LPIN1 or PLPP2 or PLPP5 or PLPP3 or PLPP4
   Evidence: PMID 8403799

39. UDP-glucose:N-acylsphingosine D-glucosyltransferase (MAR00761), EC 2.4.1.80
   ceramide pool + UDP-glucose → glucosylceramide pool + H+ + UDP  (cytosol)
   Genes: UGCG
   Evidence: PMID 10856719

40. D-Glucosyl-N-acylsphingosine glucohydrolase (MAR00762), EC 3.2.1.45
   glucosylceramide pool + H2O → ceramide pool + glucose  (cytosol)
   Genes: GBA2 or GBA1 or GBA3
   Evidence: PMID 12133002, 4475632, 5810070

41. UDP-alpha-D-galactose:N-acylsphingosine D-galactosyltransferase (MAR00919), EC 2.4.1.47
   ceramide pool + UDP-galactose → D-galactosyl-N-acylsphingosine + H+ + UDP  (cytosol)
   Genes: UGT8
   Evidence: PMID 9125199, 423891, 423891, 423891, 9125199, 9125199

42. D-galactosyl-N-acylsphingosine to digalactosylceramide conversion (MAR00924), EC 2.4.1.-
   D-galactosyl-N-acylsphingosine + UDP-galactose → digalactosylceramide + H+ + UDP  (cytosol)
   Genes: GLT8D1 or B4GALT7 or B4GALT1 or B4GALT2 or A4GNT or B4GALT6 or GLT8D2 or B4GALT4 or GCNT7 or GBGT1 or B4GALT5 or B4GALT3 or B3GALT2 or B4GALNT2 or MGAT5B or B3GALT1 or B3GALT5 or B3GLCT or POFUT4 or GLT6D1 or B3GNT9 or ALG1L2
   Evidence: PMID 7930586, 7930586, 7930586

43. Ceramide Diffusion (MAR12040)
   ceramide pool [extracellular] ⇌ ceramide pool [cytosol]

44. glucosylceramide pool to LacCer pool conversion (MAR00926), EC 2.4.1.-
   glucosylceramide pool + UDP-galactose → H+ + LacCer pool + UDP  (cytosol)
   Genes: GLT8D1 or B4GALT7 or B4GALT1 or B4GALT2 or A4GNT or B4GALT6 or GLT8D2 or B4GALT4 or GCNT7 or GBGT1 or B4GALT5 or B4GALT3 or B3GALT2 or B4GALNT2 or B3GALT1 or FUT9 or B3GNT3 or B4GALNT4 or B3GALT5 or FUT4 or POFUT4 or GLT6D1 or B3GNT9 or ALG1L2
   Evidence: PMID 11172001, 11172001, 11172001

45. transport of LacCer pool (cytosol to Golgi apparatus) (MAR08145)
   LacCer pool [cytosol] ⇌ LacCer pool [Golgi apparatus]

46. alpha 1,4-galactosyltransferase (P blood group) (LacCer pool) (MAR08148), EC 2.4.1.228
   LacCer pool + UDP-galactose → globotriaosylceramide + H+ + UDP  (Golgi apparatus)
   Genes: A4GALT

47. beta-1,3-N-acetylgalactosaminyltransferase 1 (globoside blood group) (MAR08149), EC 2.4.1.79
   globotriaosylceramide + UDP-N-acetyl-D-galactosamine → globoside + H+ + UDP  (Golgi apparatus)
   Genes: B3GALNT1

48. beta-1,3-galactosyltransferase (globoside) (MAR08150), EC 2.4.1.-
   globoside + UDP-galactose → galactosylgloboside + H+ + UDP  (Golgi apparatus)
   Genes: B3GALT5

49. UDP-GlcNAc:betaGal beta-1,3-N-acetylglucosaminyltransferase (G00097) (MAR08151), EC 2.4.1.-
   galactosylgloboside + UDP-N-acetylglucosamine → glcnac-gal-globoside + H+ + UDP  (Golgi apparatus)
   Genes: B3GNT3

50. glcnac-gal-globoside to gal-glcnac-gal-globoside conversion (MAR08152), EC 2.4.1.-
   glcnac-gal-globoside + UDP-galactose → gal-glcnac-gal-globoside + H+ + UDP  (Golgi apparatus)

51. beta-galactoside alpha-2,3-sialyltransferase (CMP-N-acetylneuraminate) (MAR08155), EC 2.4.3.4
   CMP-N-acetylneuraminate + galactosylgloboside → CMP + H+ + sialyl-galactosylgloboside  (Golgi apparatus)
   Genes: ST3GAL1 or ST3GAL4 or ST3GAL2

52. ST6 N-acetylgalactosaminide alpha-2,6-sialyltransferase (CMP-N-acetylneuraminate) (MAR08156), EC 2.4.99.-
   CMP-N-acetylneuraminate + sialyl-galactosylgloboside → CMP + H+ + sialyl(1,3)-sialyl(2,6)-galactosylgloboside  (Golgi apparatus)
   Genes: ST6GALNAC2

53. ST6 N-acetylgalactosaminide alpha-2,6-sialyltransferase (CMP-N-acetylneuraminate) (MAR08159), EC 2.4.99.-
   CMP-N-acetylneuraminate + sialyl-galactosylgloboside → CMP + H+ + sialyl(2,3)-sialyl(2,6)-galactosylgloboside  (Golgi apparatus)
   Genes: ST6GALNAC2

54. ST8 alpha-N-acetyl-neuraminide alpha-2,8-sialyltransferase (CMP-N-acetylneuraminate) (MAR08162), EC 2.4.3.8
   CMP-N-acetylneuraminate + sialyl-galactosylgloboside → CMP + disialylgalactosylgloboside + H+  (Golgi apparatus)
   Genes: ST8SIA1

55. UDP-GlcNAc:betaGal beta-1,3-N-acetylglucosaminyltransferase (globoside) (MAR08194), EC 2.4.1.-
   globoside + N-acetylgalactosamine → beta-GalNAc-globoside + H2O  (Golgi apparatus)
   Genes: B3GNT3

56. globotriaosylceramide to galthcrm heparan sulfate conversion (MAR08249), EC 2.4.1.-
   globotriaosylceramide + UDP-galactose → galthcrm heparan sulfate + H+ + UDP  (Golgi apparatus)

57. UDP-GlcNAc:betaGal beta-1,3-N-acetylglucosaminyltransferase (galthcrm heparan sulfate) (MAR08250), EC 2.4.1.-
   galthcrm heparan sulfate + UDP-galactose → galgalthcrm heparan sulfate + H+ + UDP  (Golgi apparatus)
   Genes: B3GNT3

58. UDP-GlcNAc:betaGal beta-1,3-N-acetylglucosaminyltransferase (MAR08251), EC 2.4.1.-
   galgalthcrm heparan sulfate + UDP-galactose → galgalgalthcrm heparan sulfate + H+ + UDP  (Golgi apparatus)
   Genes: B3GNT3

59. beta-1,4-N-acetyl-galactosaminyltransferase (LacCer pool) (MAR08165), EC 2.4.1.92
   LacCer pool + UDP-N-acetyl-D-galactosamine → GA2 + H+ + UDP  (Golgi apparatus)
   Genes: B4GALNT1

60. ST3 beta-galactoside alpha-2,3-sialyltransferase (CMP-N-acetylneuraminate) (MAR08184), EC 2.4.3.9
   CMP-N-acetylneuraminate + LacCer pool → CMP + GM3 + H+  (Golgi apparatus)
   Genes: ST3GAL5

61. ST8 alpha-N-acetyl-neuraminide alpha-2,8-sialyltransferase (CMP-N-acetylneuraminate) (MAR08179), EC 2.4.3.8
   CMP-N-acetylneuraminate + GM3 → CMP + GD3 + H+  (Golgi apparatus)
   Genes: ST8SIA1

62. ST8 alpha-N-acetyl-neuraminide alpha-2,8-sialyltransferase (CMP-N-acetylneuraminate) (MAR08180), EC 2.4.99.-
   CMP-N-acetylneuraminate + GD3 → CMP + GT3 + H+  (Golgi apparatus)
   Genes: ST8SIA5
   Evidence: PMID 9199191

63. solute carrier (acetyl-CoA) (MAR08226)
   acetyl-CoA + GD3 → 9-O-acetylated-GD3 + CoA  (Golgi apparatus)
   Genes: SLC33A1

64. beta-1,4-N-acetyl-galactosaminyltransferase (GM3) (MAR08190), EC 2.4.1.92
   GM3 + UDP-N-acetyl-D-galactosamine → GM2 + H+ + UDP  (Golgi apparatus)
   Genes: B4GALNT1

65. beta-1,3-galactosyltransferase (GM2) (MAR08185), EC 2.4.1.62
   GM2 + UDP-galactose → GM1 + H+ + UDP  (Golgi apparatus)
   Genes: B3GALT4

66. beta-galactoside alpha-2,3-sialyltransferase (CMP-N-acetylneuraminate) (MAR08188), EC 2.4.3.4
   CMP-N-acetylneuraminate + GM1 → CMP + GD1a + H+  (Golgi apparatus)
   Genes: ST3GAL1 or ST3GAL4 or ST3GAL2

67. ST6 N-acetylgalactosaminide alpha-2,6-sialyltransferase (CMP-N-acetylneuraminate) (MAR08175), EC 2.4.99.-
   CMP-N-acetylneuraminate + GD1a → CMP + GT1aalpha + H+  (Golgi apparatus)
   Genes: ST6GALNAC6

68. ST8 alpha-N-acetyl-neuraminide alpha-2,8-sialyltransferase (CMP-N-acetylneuraminate) (MAR08182), EC 2.4.99.-
   CMP-N-acetylneuraminate + GD1a → CMP + GT1a + H+  (Golgi apparatus)
   Genes: ST8SIA5
   Evidence: PMID 9199191

69. transport of LacCer pool (cytosol to lysosome) (MAR08202)
   LacCer pool [cytosol] ⇌ LacCer pool [lysosome]

70. beta-D-Galactosyl-1,4-beta-D-glucosylceramide galactohydrolase (MAR00786), EC 3.2.1.23
   H2O + LacCer pool → galactose + glucosylceramide pool  (lysosome)
   Genes: LCT and GLB1L and GLB1 and TMPPE

71. D-Glucosyl-N-acylsphingosine glucohydrolase (MAR00787), EC 3.2.1.45
   glucosylceramide pool + H2O → ceramide pool + glucose  (lysosome)
   Genes: GBA1 or SAPCD1

72. SM pool hydrolysis (MAR08245)
   H2O + SM pool → sphingosylphosphorylcholine + fatty acid pool  (cytosol)

73. sphingomyelin phosphodiesterase (sphingosylphosphorylcholine) (MAR08246), EC 3.1.4.12
   H2O + sphingosylphosphorylcholine → H+ + phosphocholine + sphingosine  (cytosol)
   Genes: SMPD3 or SMPD2 or SMPD4 or SMPD1 or ENPP7

74. S-Adenosyl-L-methionine:methylethanolamine phosphate N-methyltransferase (MAR04838), EC 2.1.1.103
   N-methylethanolamine-phosphate + SAM → 2 H+ + phosphodimethylethanolamine + SAH  (cytosol)
   Evidence: PMID 2403362

75. S-Adenosyl-L-methionine:phosphodimethylethanolamine N-methyltransferase (MAR04839), EC 2.1.1.103
   phosphodimethylethanolamine + SAM → phosphocholine + SAH  (cytosol)
   Evidence: PMID 2403362

76. transport of deoxyribose (cytosol to extracellular) (MAR08073)
   deoxyribose [cytosol] ⇌ deoxyribose [extracellular]

77. UDP-GlcNAc:betaGal beta-1,3-N-acetylglucosaminyltransferase (glucosylceramide pool) (MAR08147), EC 2.4.1.-
   glucosylceramide pool + UDP-galactose → H+ + LacCer pool + UDP  (Golgi apparatus)
   Genes: B3GNT3

78. beta-1,3-galactosyltransferase (GD2) (MAR08186), EC 2.4.1.62
   GD2 + UDP-galactose → GD1b + H+ + UDP  (Golgi apparatus)
   Genes: B3GALT4

79. beta-galactoside alpha-2,3-sialyltransferase (CMP-N-acetylneuraminate) (MAR08189), EC 2.4.3.4
   CMP-N-acetylneuraminate + GD1b → CMP + GT1b + H+  (Golgi apparatus)
   Genes: ST3GAL1 or ST3GAL4 or ST3GAL2

80. ST6 N-acetylgalactosaminide alpha-2,6-sialyltransferase (CMP-N-acetylneuraminate) (MAR08178), EC 2.4.99.-
   CMP-N-acetylneuraminate + GT1b → CMP + GQ1balpha + H+  (Golgi apparatus)
   Genes: ST6GALNAC6

81. ST8 alpha-N-acetyl-neuraminide alpha-2,8-sialyltransferase (CMP-N-acetylneuraminate) (MAR08181), EC 2.4.99.-
   CMP-N-acetylneuraminate + GT1b → CMP + GQ1b + H+  (Golgi apparatus)
   Genes: ST8SIA5
   Evidence: PMID 9199191

82. beta-1,3-galactosyltransferase (GT2) (MAR08187), EC 2.4.1.62
   GT2 + UDP-galactose → GT1c + H+ + UDP  (Golgi apparatus)
   Genes: B3GALT4

83. ST6 N-acetylgalactosaminide alpha-2,6-sialyltransferase (CMP-N-acetylneuraminate) (MAR08176), EC 2.4.99.-
   CMP-N-acetylneuraminate + GT1c → CMP + GQ1c + H+  (Golgi apparatus)
   Genes: ST6GALNAC2

84. ST8 alpha-N-acetyl-neuraminide alpha-2,8-sialyltransferase (CMP-N-acetylneuraminate) (MAR08177), EC 2.4.99.-
   CMP-N-acetylneuraminate + GQ1c → CMP + GP1c + H+  (Golgi apparatus)
   Genes: ST8SIA5
   Evidence: PMID 1606358

85. ST8 alpha-N-acetyl-neuraminide alpha-2,8-sialyltransferase (CMP-N-acetylneuraminate) (MAR08183), EC 2.4.99.-
   CMP-N-acetylneuraminate + GQ1c → CMP + GP1calpha + H+  (Golgi apparatus)
   Genes: ST8SIA5

86. beta-GalNAc-globoside to globoside conversion (MAR08197)
   beta-GalNAc-globoside + H+ + UDP → globoside + UDP-N-acetyl-D-galactosamine  (lysosome)

87. alpha-N-acetylgalactosaminidase (alpha-GalNAc-globoside) (MAR08201), EC 3.2.1.49
   alpha-GalNAc-globoside + H+ + UDP → globoside + UDP-N-acetyl-D-galactosamine  (lysosome)
   Genes: NAGA

88. arylsulfatase A (sulfatide galactocerebroside) (MAR08209), EC 3.1.6.8
   H2O + sulfatide galactocerebroside → D-galactosyl-N-acylsphingosine + H+ + sulfate  (lysosome)
   Genes: ARSA

89. Digalactosylceramide galactohydrolase (MAR08217), EC 3.2.1.22
   digalactosylceramide + H2O → D-galactosyl-N-acylsphingosine + galactose  (lysosome)
   Genes: GLA

90. solute carrier (acetyl-CoA) (MAR08224)
   acetyl-CoA + GD3 → 9-O-acetylated-GD3 + CoA  (cytosol)
   Genes: SLC33A1

91. 3-sn-phosphatidate phosphohydrolase (MAR08233), EC 3.1.3.-
   H2O + sphinganine-1-phosphate → Pi + sphinganine  (endoplasmic reticulum)
   Genes: SGPP1

92. 3-sn-phosphatidate phosphohydrolase (MAR08235), EC 3.1.3.-
   H2O + sphingosine-1-phosphate → Pi + sphingosine  (endoplasmic reticulum)
   Genes: SGPP1

93. Sphinganine-1-phosphate pamlmitaldehyde-lyase (MAR08237), EC 4.1.2.27
   sphinganine-1-phosphate → ethanolamine-phosphate + hexadecanal  (endoplasmic reticulum)
   Genes: SGPL1

94. sphingosine-1-phosphate lyase (sphingosine-1-phosphate) (MAR08238), EC 4.1.2.27
   H2O + sphingosine-1-phosphate → ethanolamine-phosphate + H+ + palmitate  (endoplasmic reticulum)
   Genes: SGPL1

95. UDP-glucose:N-acylsphingosine D-glucosyltransferase (MAR08248), EC 2.4.1.80
   ceramide pool + UDP-glucose → glucosylceramide pool + H+ + UDP  (endoplasmic reticulum)
   Genes: UGCG

96. glucosylceramide pool to LacCer pool conversion (MAR00765), EC 2.4.1.-
   glucosylceramide pool + UDP-galactose → H+ + LacCer pool + UDP  (endoplasmic reticulum)
   Genes: GLT8D1 or B4GALT7 or PIGV or B4GALT1 or GALNT7 or B4GALT2 or A4GNT or B4GALT6 or PIGZ or GLT8D2 or B4GALT4 or GCNT7 or STT3A or B4GALNT3 or PIGM or GBGT1 or B3GNT7 or B4GALT5 or B4GALT3 or B3GALT2 or B3GALNT2 or STT3B or B4GALNT2 or B3GALT1 or B3GNT4 or B3GNT5 or B3GNT8 or B3GNT3 or B4GALNT4 or B3GALT5 or B3GLCT or POFUT4 or GLT6D1 or B3GNT9 or ALG1L2
   Evidence: PMID 10856719

97. transport of glucosaminyl-acylphosphatidylinositol (cytosol to endoplasmic reticulum) (MAR08382)
   glucosaminyl-acylphosphatidylinositol [cytosol] → glucosaminyl-acylphosphatidylinositol [endoplasmic reticulum]

98. Beta-Galactosidase, Lysosomal (MAR12036)
   H2O + Ganglioside Gm1 → galactose + GM2  (lysosome)
   Genes: CTSA or GALNS or GLB1 or GM2A or PSAP or NEU1

99. Hexosaminidase A, Lysosomal (MAR12061), EC 3.2.1.52
   GM2 + H2O → GM3 + N-acetylgalactosamine  (lysosome)
   Genes: HEXB and GM2A and HEXA

100. Sialidase, Lysosomal (Neu1) (MAR12065)
   GM3 + H2O → N-acetylneuraminate + Galactosyl Glucosyl Ceramide  (lysosome)
   Genes: CTSA and GALNS and GLB1 and NEU1

101. Beta-Galactosidase, Lysosomal (MAR12037)
   GA1 + H2O → GA2 + galactose  (lysosome)
   Genes: CTSA or GALNS or GLB1 or GM2A or PSAP or NEU1

102. Hexosaminidase A, Lysosomal Or Hexosaminidase B, Lysosomal (MAR12064), EC 3.2.1.52
   GA2 + H2O → N-acetylgalactosamine + Galactosyl Glucosyl Ceramide  (lysosome)
   Genes: (HEXB and GM2A and HEXA) or (HEXB and GM2A)

103. Beta-Galactosidase, Lysosomal (MAR12038), EC 3.2.1.23
   GD1b + H2O → galactose + GD2  (lysosome)
   Genes: GLB1

104. Hexosaminidase A, Lysosomal (MAR12062), EC 3.2.1.52
   GD2 + H2O → GD3 + N-acetylgalactosamine  (lysosome)
   Genes: HEXB and HEXA

105. Sphingolipid C-4 Hydroxylase (Des2) (MAR12041)
   dihydroceramide pool + H+ + NADPH + O2 → H2O + NADP+ + Phytoceramide  (cytosol)
   Genes: DEGS2

106. Alpha-Galactosidase, Lysosomal (MAR12053), EC 3.2.1.22
   globotriaosylceramide + H2O → galactose + Galactosyl Glucosyl Ceramide  (lysosome)
   Genes: GLA and PSAP

107. Sialidase, Cytosol (Neu2) (MAR12066), EC 3.2.1.18
   GD1a + H2O → N-acetylneuraminate + Ganglioside Gm1  (cytosol)
   Genes: NEU2

108. Sialidase, Cytosol (Neu2) (MAR12068), EC 3.2.1.18
   H2O + Ganglioside Gm1 → GA1 + N-acetylneuraminate  (cytosol)
   Genes: NEU2

109. Sialidase, Cytosol (Neu2) (MAR12067), EC 3.2.1.18
   GD1b + H2O → N-acetylneuraminate + Ganglioside Gm1  (cytosol)
   Genes: NEU2

110. Sialidase, Plasma Membrane (Neu3) (MAR12069)
   GD1c + H2O → GM1b + N-acetylneuraminate  (extracellular)

111. Sialidase, Plasma Membrane (Neu3) (MAR12078), EC 3.2.1.18
   GM1b + H2O → GA1 + N-acetylneuraminate  (extracellular)
   Genes: NEU3

112. Sialidase, Plasma Membrane (Neu3) (MAR12071), EC 3.2.1.18
   GD1a + H2O → N-acetylneuraminate + Ganglioside Gm1  (extracellular)
   Genes: NEU3

113. Sialidase, Plasma Membrane (Neu3) (MAR12075), EC 3.2.1.18
   GQ1b + H2O → GT1b + N-acetylneuraminate  (extracellular)
   Genes: NEU3

114. Sialidase, Plasma Membrane (Neu3) (MAR12073), EC 3.2.1.18
   GT1b + H2O → GD1b + N-acetylneuraminate  (extracellular)
   Genes: NEU3

115. Sialidase, Plasma Membrane (Neu3) (MAR12072), EC 3.2.1.18
   GD1b + H2O → N-acetylneuraminate + Ganglioside Gm1  (extracellular)
   Genes: NEU3

116. Sialidase, Plasma Membrane (Neu3) (MAR12076), EC 3.2.1.18
   GD2 + H2O → GM2 + N-acetylneuraminate  (extracellular)
   Genes: NEU3

117. Hexosaminidase A, Plasma Membrane (MAR12063), EC 3.2.1.52
   GM2 + H2O → GM3 + N-acetylgalactosamine  (extracellular)
   Genes: HEXB and GM2A and HEXA

118. Sialidase, Plasma Membrane (Neu3) (MAR12070), EC 3.2.1.18
   GM3 + H2O → N-acetylneuraminate + Galactosyl Glucosyl Ceramide  (extracellular)
   Genes: NEU3

119. Beta-Galactosidase, Plasma Membrane (MAR12035), EC 3.2.1.23
   H2O + Galactosyl Glucosyl Ceramide → galactose + glucosylceramide pool  (extracellular)
   Genes: GLB1

120. Beta-Glucosidase, Plasma Membrane (Gba2) (MAR12050), EC 3.2.1.45
   glucosylceramide pool + H2O → ceramide pool + glucose  (extracellular)
   Genes: GBA2

121. Sphingomyelin Synthase 2 (MAR12079), EC 2.7.8.27
   ceramide pool + PC-LD pool → 1,2-diacylglycerol-LD-PC pool + SM pool  (extracellular)
   Genes: SGMS2

122. Alpha-N-Acetylneuraminate Alpha-2, 8-Sialyltransferase (MAR12087), EC 2.4.3.-
   CMP-N-acetylneuraminate + GM3 → CMP + GD3 + H+  (extracellular)
   Genes: ST8SIA4

123. Sialidase, Plasma Membrane (Neu3) (MAR12074), EC 3.2.1.18
   GD3 + H2O → GM3 + N-acetylneuraminate  (extracellular)
   Genes: NEU3

124. Sialidase, Nucleus (Neu3 Or Neu1) (MAR12077), EC 3.2.1.18
   GD1a + H2O → N-acetylneuraminate + Ganglioside Gm1  (nucleus)
   Genes: NEU3 or NEU1

125. Sphingosine Kinase 2 (MAR12082), EC 2.7.1.91
   ATP + sphingosine → ADP + H+ + sphingosine-1-phosphate  (nucleus)
   Genes: SPHK2

126. Sphingosine Kinase 2 (MAR12083), EC 2.7.1.91
   ATP + sphinganine → ADP + H+ + sphinganine-1-phosphate  (nucleus)
   Genes: SPHK2

127. acyl-CoA:sphingosine N-acyltransferase (MAR00733), EC 3.5.1.23
   ceramide pool + CoA + H+ → sphingosine + acyl-CoA pool  (Golgi apparatus)
   Genes: ASAH1 or ACER1 or ACER2 or ASAH2
   Evidence: PMID 16940153

128. ceramide:phosphatidylcholine cholinephosphotransferase (MAR00735), EC 2.7.8.27
   ceramide pool + PC-LD pool → 1,2-diacylglycerol-LD-PC pool + SM pool  (Golgi apparatus)
   Genes: SGMS2 or SGMS1
   Evidence: PMID 17449912, 14976195, 14685263, 4339164, 4817756

129. Sphingomyelin cholinephosphohydrolase (MAR08242), EC 3.1.4.12
   H2O + SM pool → ceramide pool + H+ + phosphocholine  (Golgi apparatus)
   Genes: SMPD3

130. UDP-alpha-D-galactose:N-acylsphingosine D-galactosyltransferase (MAR00920), EC 2.4.1.47
   ceramide pool + UDP-galactose → D-galactosyl-N-acylsphingosine + H+ + UDP  (Golgi apparatus)
   Genes: UGT8
   Evidence: PMID 9125199, 423891, 423891, 423891, 9125199, 9125199

131. D-galactosyl-N-acylsphingosine to digalactosylceramide conversion (MAR00925), EC 2.4.1.-
   D-galactosyl-N-acylsphingosine + UDP-galactose → digalactosylceramide + H+ + UDP  (Golgi apparatus)
   Genes: GLT8D1 or B4GALT7 or POMGNT1 or B4GALT1 or GALNT7 or B4GALT2 or A4GNT or B4GALT6 or PIGZ or GLT8D2 or B4GALT4 or GCNT7 or GBGT1 or B3GNT7 or B4GALT5 or B4GALT3 or B3GALT2 or STT3B or B4GALNT2 or B3GALT1 or POFUT3 or B4GALNT4 or B3GALT5 or FUT4 or POFUT4 or GLT6D1 or B3GNT9 or ALG1L2
   Evidence: PMID 7930586, 7930586, 7930586

132. Sphingomyelin Synthase (MAR12080)
   ceramide pool + PC-LD pool → 1,2-diacylglycerol-LD-PC pool + SM pool  (nucleus)

133. Neutral Sphingomyelinase (MAR12086), EC 3.1.4.12
   H2O + SM pool → ceramide pool + H+ + phosphocholine  (nucleus)
   Genes: SMPD3